One subsystem of MD1 (SystemsBioinformatics/pub-data), a genome-scale metabolic model of Lactiplantibacillus plantarum WCFS1: 16 reactions and 12 genes.

- NADPH + Folate <-> NADP+ + 7,8-Dihydrofolate in the cytosol. Folate reductase (EC 1.5.1.3), encoded by lp_1869. Rhea 31103, 31104; KEGG R02236; MetaNetX MNXR97400.
- NADPH + H+ + 7,8-Dihydrofolate <-> NADP+ + 5,6,7,8-Tetrahydrofolate in the cytosol. Dihydrofolate reductase (EC 1.5.1.3), encoded by lp_1869. Rhea 15009, 15010; KEGG R00939; MetaNetX MNXR97401.
- 10-Formyltetrahydrofolate + 5-Amino-1-(5-Phospho-D-ribosyl)imidazole-4-carboxamide <-> 5-Formamido-1-(5-phospho-D-ribosyl)imidazole-4-carboxamide + 5,6,7,8-Tetrahydrofolate in the cytosol. Phosphoribosylaminoimidazolecarboxamide formyltransferase (EC 2.1.2.3), encoded by lp_2720. Rhea 22192, 22193; KEGG R04560; MetaNetX MNXR95639.
- L-Glutamate + ATP + 5,6,7,8-Tetrahydrofolate <-> Phosphate + ADP + Tetrahydrofolyl Glu 2 + H+ in the cytosol. TetrahydrofolateL glutamate gamma ligase  ADP forming (EC 6.3.2.17), encoded by lp_2321. MetaNetX MNXR104808.
- L-Serine + 5,6,7,8-Tetrahydrofolate <-> H2O + 5,10-Methylenetetrahydrofolate + Glycine in the cytosol. Glycine hydroxymethyltransferase, reversible (EC 2.1.2.1), encoded by lp_2375. Rhea 15481, 15482; KEGG R00945; MetaNetX MNXR100142.
- 5,10-Methylenetetrahydrofolate + NADP+ <-> NADPH + 5,10-Methenyltetrahydrofolate in the cytosol. Methylenetetrahydrofolate dehydrogenase (NADP) (EC 1.5.1.5), encoded by lp_1599. Rhea 22812, 22813; KEGG R01220; MetaNetX MNXR101749.
- H2O + 5,10-Methenyltetrahydrofolate <-> H+ + 10-Formyltetrahydrofolate in the cytosol. Methenyltetrahydrofolate cyclohydrolase (EC 3.5.4.9), encoded by lp_1599. Rhea 23700, 23701; KEGG R01655; MetaNetX MNXR101748.
- L-Methionyl-tRNA (Met) + 10-Formyltetrahydrofolate -> N-Formylmethionyl-tRNA + 5,6,7,8-Tetrahydrofolate in the cytosol. Methionyl tRNA formyltransferase (EC 2.1.2.9), encoded by lp_1616. KEGG R03940; MetaNetX MNXR99604.
- ATP + Formate + 5,6,7,8-Tetrahydrofolate -> ADP + Phosphate + 10-Formyltetrahydrofolate in the cytosol. Formate-tetrahydrofolate ligase (EC 6.3.4.3), encoded by lp_1779. Rhea 20221, 20222; KEGG R00943; MetaNetX MNXR99672.
- N1-(5-Phospho-D-ribosyl)glycinamide + 10-Formyltetrahydrofolate <-> H+ + N2-Formyl-N1-(5-phospho-D-ribosyl)glycinamide + 5,6,7,8-Tetrahydrofolate in the cytosol. Phosphoribosylglycinamide formyltransferase (EC 2.1.2.2), encoded by lp_2721. Rhea 15053, 15054; KEGG R04325; MetaNetX MNXR99623.
- Dihydroneopterin -> Glycolaldehyde + 2 Amino 4 hydroxy 6 hydroxymethyl 7 8 dihydropteridine in the cytosol. Dihydroneopterin aldolase, encoded by lp_3299. MetaNetX MNXR97414.
- 2 Amino 4 hydroxy 6 hydroxymethyl 7 8 dihydropteridine + ATP -> 2 Amino 4 hydroxy 6 hydroxymethyl 7 8 dihydropteridine diphosphate + H+ + AMP in the cytosol. 2-amino-4-hydroxy-6-hydroxymethyldihydropteridine diphosphokinase, encoded by lp_3297. MetaNetX MNXR100693.
- 2 Amino 4 hydroxy 6 hydroxymethyl 7 8 dihydropteridine diphosphate + 4-Aminobenzoate -> Diphosphate + Dihydropteroate in the cytosol. Dihydropteroate synthase (EC 2.5.1.15), encoded by lp_3294. Rhea 19949, 19950; KEGG R03067; MetaNetX MNXR97439.
- L-Glutamate + ATP + Dihydropteroate -> Phosphate + ADP + H+ + 7,8-Dihydrofolate in the cytosol. Dihydrofolate synthase (EC 6.3.2.12, 6.3.2.17), encoded by lp_2321. Rhea 23584, 23585; KEGG R02237; MetaNetX MNXR97403.
- ATP + 5 Formyltetrahydrofolate -> ADP + Phosphate + 5,10-Methenyltetrahydrofolate in the cytosol. 5 formyltetrahydrofolate cyclo ligase, encoded by lp_1570.
- H2O + GTP -> 2-Amino-4-hydroxy-6-(erythro-1,2,3-trihydroxypropyl)dihydropteridine triphosphate + H+ + Formate in the cytosol. GTP cyclohydrolase I (EC 3.5.4.16), encoded by lp_3297. Rhea 17473, 17474; KEGG R00424; MetaNetX MNXR100453.

Genes: lp_1869, lp_2720, lp_2321, lp_1599, lp_2375, lp_1779, lp_3294, lp_3297, lp_3299, lp_1616, lp_1570, lp_2721

Subsystem: Folate Metabolism